Gut microbiome atlas model msp_1382: Alanine, aspartate and glutamate metabolism
Organism: Clostridiales bacterium CIM:MAG 1534 (metagenomic species pangenome msp_1382)
12 reactions.
The model file names no subsystems; reactions are grouped by the subsystem or pathway that their identifiers have in BiGG, VMH, KEGG or MetaCyc, so a group may be only a fragment of its pathway.

- NADPH + NH3 + 2-Oxoglutarate + H+ => H2O + NADP + L-Glutamate in the cytosol. L-Glutamate:NADP+ oxidoreductase (deaminating) (EC 1.4.1.3, 1.4.1.4), no gene assigned.
- ATP + NH3 + L-Glutamate => ADP + Phosphate + L-Glutamine + H+ in the cytosol. L-Glutamate:ammonia ligase (ADP-forming) (EC 6.3.1.2), no gene assigned.
- NADPH + 2-Oxoglutarate + L-Glutamine + H+ => NADP + 2 L-Glutamate in the cytosol. L-Glutamate:NADP+ oxidoreductase (transaminating) (EC 1.4.1.13), no gene assigned.
- L-Glutamate + H+ => CO2 + GABA in the cytosol. L-Glutamate 1-carboxy-lyase (EC 4.1.1.15, 4.1.1.19), no gene assigned.
- 2-Oxoglutarate + GABA <=> L-Glutamate + 4-Oxobutanoate in the cytosol. 4-Aminobutanoate:2-oxoglutarate aminotransferase (EC 2.6.1.19), no gene assigned.
- H2O + L-Glutamine => NH3 + L-Glutamate in the cytosol. L-Glutamine amidohydrolase (EC 3.5.1.2, 3.5.1.38, 6.3.5.5), no gene assigned.
- H2O + ATP + L-Aspartate + L-Glutamine => PPi + AMP + L-Glutamate + L-Asparagine in the cytosol. L-aspartate:L-glutamine amido-ligase (AMP-forming) (EC 6.3.5.4), no gene assigned.
- L-Glutamine + D-fructose-6-phosphate => L-Glutamate + D-Glucosamine phosphate in the cytosol. L-Glutamine:D-fructose-6-phosphate aminotransferase (hexose (EC 2.6.1.16), no gene assigned.
- H2O + O2 + L-Aspartate => NH3 + H2O2 + Oxaloacetate in the cytosol. L-Aspartic acid:oxygen oxidoreductase (deaminating) (EC 1.4.3.2, 1.4.3.16), no gene assigned.
- ATP + NH3 + L-Aspartate => PPi + AMP + L-Asparagine in the cytosol. L-Aspartate:ammonia ligase (AMP-forming) (EC 6.3.1.1), no gene assigned.
- ATP + L-Aspartate + Citrulline <=> PPi + AMP + L-Argininosuccinate in the cytosol. L-Citrulline:L-aspartate ligase (AMP-forming) (EC 6.3.4.5), no gene assigned.
- L-Argininosuccinate => L-Arginine + Fumarate in the cytosol. N-(L-Argininosuccinate) arginie-lyase (EC 4.3.2.1), no gene assigned.